Protein synthesis in Clostridium acetobutylicum ATCC 824
Subsystem of Cacetobut_824Reg_glyc (ErlonMendes/Engenharia-Quimica-MATLAB), a genome-scale metabolic model of Clostridium acetobutylicum ATCC 824. It holds 22 reactions and 34 genes.

1. Lysyl-tRNA synthetase (LYSTRS), EC 6.1.1.6
   ATP + L-Lysine + tRNA(Lys) -> Diphosphate + AMP + L-Lysine-tRNA (Lys)  (cytosol)
   Genes: CAC3197

2. Valyl-tRNA synthetase (VALTRS), EC 6.1.1.9
   ATP + L-Valine + tRNA(Val) -> Diphosphate + AMP + L-Valyl-tRNA(Val)  (cytosol)
   Genes: CAC2399

3. Alanyl-tRNA synthetase (ALATRS), EC 6.1.1.7
   ATP + tRNA(Ala) + (S)-2-Acetolactate -> Diphosphate + AMP + L-Alanyl-tRNA(Ala)  (cytosol)
   Genes: CAC1678 or CAC0906

4. Leucyl-tRNA synthetase (LEUTRS), EC 6.1.1.4
   ATP + L-Leucine + tRNA(Leu) -> Diphosphate + AMP + L-Leucyl-tRNA(Leu)  (cytosol)
   Genes: CAC0646

5. Seryl-tRNA synthetase (SERTRS), EC 6.1.1.11
   ATP + L-Serine + tRNA(Ser) -> Diphosphate + AMP + L-Seryl-tRNA(Ser)  (cytosol)
   Genes: CAC0017 or CAC0021

6. Glycyl-tRNA synthetase (GLYTRS), EC 6.1.1.14
   ATP + Glycine + tRNA(Gly) -> Diphosphate + AMP + Glycyl-tRNA(Gly)  (cytosol)
   Genes: CAC3195

7. Prolyl-tRNA synthetase (PROTRS), EC 6.1.1.15
   ATP + L-Proline + tRNA(Pro) -> Diphosphate + AMP + L-Prolyl-tRNA(Pro)  (cytosol)
   Genes: CAC3178

8. tyrosyl-tRNA synthetase (TYRTRS), EC 6.1.1.1
   ATP + tRNA(Tyr) + L-Tyrosine -> Diphosphate + AMP + L-Tyrosyl-tRNA(Tyr)  (cytosol)
   Genes: CAC0637 or CAC0780

9. Arginyl-tRNA synthetase (ARGTRS), EC 6.1.1.19
   ATP + L-Arginine + tRNA(Arg) -> Diphosphate + AMP + L-Arginyl-tRNA(Arg)  (cytosol)
   Genes: CAC1041

10. Threonyl-tRNA synthetase (THRTRS), EC 6.1.1.3
   ATP + L-Threonine + tRNA(Thr) -> Diphosphate + AMP + L-Threonyl-tRNA(Thr)  (cytosol)
   Genes: CAC2362

11. Aspartyl-tRNA synthetase (ASPTRS), EC 6.1.1.12, 6.1.1.23
   ATP + L-Aspartate + tRNA(Asp) -> Diphosphate + AMP + L-Aspartyl-tRNA(Asp)  (cytosol)
   Genes: CAC2269 or CAC2979 or CAC3564

12. Histidyl-tRNA synthetase (HISTRS), EC 6.1.1.21
   ATP + L-Histidine + tRNA(His) -> Diphosphate + AMP + L-Histidyl-tRNA(His)  (cytosol)
   Genes: CAC2740 or CAC0935

13. Isoleucyl-tRNA synthetase (ILETRS), EC 6.1.1.5
   ATP + L-Isoleucine + tRNA(Ile) -> Diphosphate + AMP + L-Isoleucyl-tRNA(Ile)  (cytosol)
   Genes: CAC3038

14. Cysteinyl-tRNA synthetase (CYSTRS), EC 6.1.1.15, 6.1.1.16
   ATP + L-Cysteine + tRNA(Cys) -> Diphosphate + AMP + L-Cysteinyl-tRNA(Cys)  (cytosol)
   Genes: CAC3177

15. Methionyl-tRNA synthetase (METTRS), EC 6.1.1.10
   ATP + 5,10-Methenyltetrahydrofolate + tRNA(Met) -> Diphosphate + AMP + L-Methionyl-tRNA (Met)  (cytosol)
   Genes: CAC2991

16. Methionyl-tRNA formyltransferase (FMETTRS), EC 2.1.2.9
   10-Formyltetrahydrofolate + L-Methionyl-tRNA (Met) -> H+ + 5,6,7,8-Tetrahydrofolate + N-Formylmethionyl-tRNA  (cytosol)
   Genes: CAC1723

17. Asparaginyl-tRNA synthetase (ASNTRS), EC 6.1.1.22
   ATP + L-Asparagine + tRNA(Asn) -> Diphosphate + AMP + L-Asparaginyl-tRNA(Asn)  (cytosol)
   Genes: CAC3260

18. Tryptophanyl-tRNA synthetase (TRPTRS), EC 6.1.1.2
   ATP + L-Tryptophan + tRNA(Trp) -> Diphosphate + AMP + L-Tryptophanyl-tRNA(Trp)  (cytosol)
   Genes: CAC0626

19. Phenylalanyl-tRNA synthetase (PHETRS), EC 6.1.1.20
   ATP + tRNA(Phe) + Phenyl acetate -> Diphosphate + AMP + L-Phenylalanyl-tRNA(Phe)  (cytosol)
   Genes: CAC2356 and CAC2357

20. cellobiose phosphorylase (a_6)
   Phosphate + cellobiose <-> alpha D-Glucose + D-Glucose 1-phosphate  (cytosol)
   Genes: CAC0609

21. Glutamyl-tRNA synthetase (GLUTRS), EC 6.1.1, 6.1.1.17, 6.1.1.24
   ATP + L-Glutamate + tRNA (Glu) -> Diphosphate + AMP + L-Glutamyl-tRNA(Glu)  (cytosol)
   Genes: CAC0990

22. glutaminyl-tRNA synthase (a_7)
   ATP + H2O + L-Glutamine + L-Glutamyl-tRNA(Glu) -> ADP + H+ + Phosphate + L-Glutamate + L-Glutaminyl-tRNA(Gln)  (cytosol)
   Genes: CAC2669 and CAC2670 and CAC2671 and CAC2976 and CAC2977 and CAC2978

Genes: CAC3197, CAC2399, CAC1678, CAC0906, CAC0646, CAC0017, CAC0021, CAC3195, CAC3178, CAC0637, CAC0780, CAC1041, CAC2362, CAC2269, CAC2979, CAC3564, CAC0990, CAC2740, CAC0935, CAC3038, CAC3177, CAC2991, CAC3260, CAC0626, CAC1723, CAC2356, CAC2357, CAC0609, CAC2669, CAC2670, CAC2671, CAC2976, CAC2977, CAC2978